One subsystem of iYL1228 strain model KP6973, a genome-scale metabolic model of Klebsiella pneumoniae strain KP6973: 33 reactions and 39 genes.

reaction | equation | compartment | EC | gene rule | PMID
Acetylornithine deacetylase | N2-Acetyl-L-ornithine + H2O => Acetate + Ornithine | cytosol | 3.5.1.14, 3.5.1.16 | argE | -
Ornithine carbamoyltransferase | Carbamoyl phosphate + Ornithine <=> L-Citrulline + H+ + Phosphate | cytosol | 2.1.3.3 | argI | -
Argininosuccinate synthase | L-Aspartate + ATP C10H12N5O13P3 + L-Citrulline => AMP C10H12N5O7P + N(omega)-(L-Arginino)succinate + H+ + Diphosphate | cytosol | 6.3.4.5 | argG or argH | -
Argininosuccinate lyase | N(omega)-(L-Arginino)succinate <=> L-Arginine + Fumarate | cytosol | 4.3.2.1 | argG or argH | -
Arginine succinyltransferase | L-Arginine + Succinyl-CoA => CoA + H+ + N2-Succinyl-L-arginine | cytosol | 2.3.1.109 | astA or KPN_01494 | -
Succinylarginine dihydrolase | 2 H2O + 2 H+ + N2-Succinyl-L-arginine => CO2 + 2 Ammonium + N2-Succinyl-L-ornithine | cytosol | 3.5.3.23 | KPN_01496 or astB | -
Succinylornithine transaminase | 2-Oxoglutarate + N2-Succinyl-L-ornithine => L-Glutamate + N2-Succinyl-L-glutamate 5-semialdehyde | cytosol | 2.6.1.81 | argD or KPN_01493 or argD | -
N-acetylglutamate synthase | Acetyl-CoA + L-Glutamate => N-Acetyl-L-glutamate + CoA + H+ | cytosol | 2.3.1.1 | argA | -
Acetylglutamate kinase | N-Acetyl-L-glutamate + ATP C10H12N5O13P3 => N-Acetyl-L-glutamyl 5-phosphate + ADP C10H12N5O10P2 | cytosol | 2.7.2.8 | argB | -
N-acetyl-g-glutamyl-phosphate reductase | N-Acetyl-L-glutamate 5-semialdehyde + NADP+ + Phosphate <=> N-Acetyl-L-glutamyl 5-phosphate + H+ + NADPH | cytosol | 1.2.1.38 | argC | -
Acetylornithine transaminase | N2-Acetyl-L-ornithine + 2-Oxoglutarate <=> N-Acetyl-L-glutamate 5-semialdehyde + L-Glutamate | cytosol | 2.6.1.11 | argD or KPN_01493 or argD | -
N-acetylornithine deacetylase | N-Acetyl-L-glutamate 5-semialdehyde + H2O => Acetate + L-Glutamate 5-semialdehyde | cytosol | - | argE | -
L-glutamate 5-semialdehyde dehydratase (spontaneous) | L-Glutamate 5-semialdehyde => 1-Pyrroline-5-carboxylate + H2O + H+ | cytosol | - | KPN_SPONT | -
1-pyrroline-5-carboxylate dehydrogenase | 1-Pyrroline-5-carboxylate + 2 H2O + NAD+ => L-Glutamate + H+ + NADH | cytosol | 1.2.1.88, 1.5.1.12 | putA | -
Glutamate 5-kinase | ATP C10H12N5O13P3 + L-Glutamate => ADP C10H12N5O10P2 + L-Glutamate 5-phosphate | cytosol | 2.7.2.11 | proB | -
Glutamate-5-semialdehyde dehydrogenase | L-Glutamate 5-phosphate + H+ + NADPH => L-Glutamate 5-semialdehyde + NADP+ + Phosphate | cytosol | 1.2.1.41 | proA | -
Pyrroline-5-carboxylate reductase | 1-Pyrroline-5-carboxylate + 2 H+ + NADPH => NADP+ + L-Proline | cytosol | 1.5.1.2 | proC | -
Proline dehydrogenase | FAD + L-Proline => 1-Pyrroline-5-carboxylate + FADH2 + H+ | cytosol | 1.5.-.-, 1.5.99.8 | putA | -
Ornithine Decarboxylase | H+ + Ornithine => CO2 + Putrescine | cytosol | 4.1.1.17 | speC | -
Putrescine Transaminase | 2-Oxoglutarate + Putrescine => 4-Aminobutanal + L-Glutamate | cytosol | 2.6.1.29, 2.6.1.82 | ygjG | -
Aminobutyraldehyde dehydrogenase | 4-Aminobutanal + H2O + NAD+ => 4-Aminobutanoate + 2 H+ + NADH | cytosol | 1.2.1.-, 1.2.1.19, 1.2.1.3 | ydcW | -
4-aminobutyrate transaminase | 4-Aminobutanoate + 2-Oxoglutarate => L-Glutamate + Succinic semialdehyde | cytosol | 2.6.1.19 | gabT or KPN_03825 | -
Succinate-semialdehyde dehydrogenase (NADP) | H2O + NADP+ + Succinic semialdehyde => 2 H+ + NADPH + Succinate | cytosol | 1.2.1.16, 1.2.1.79 | gabD or KPN_04772 | -
Spermidine synthase | S-Adenosylmethioninamine + Putrescine => 5-Methylthioadenosine + H+ + Spermidine | cytosol | 2.5.1.16 | speE | -
Methylthioadenosine nucleosidase | 5-Methylthioadenosine + H2O => 5-Methylthio-D-ribose + Adenine | cytosol | 3.2.2.16, 3.2.2.9 | pfs | -
Glutathionylspermidine synthetase | ATP C10H12N5O13P3 + Reduced glutathione + Spermidine => ADP C10H12N5O10P2 + Glutathionylspermidine + H+ + Phosphate | cytosol | 6.3.1.8, 6.3.1.9 | gss | -
Glutathionylspermidine amidase | Glutathionylspermidine + H2O => Reduced glutathione + Spermidine | cytosol | 3.5.1.-, 3.5.1.78 | gss | -
Adenosylmethionine decarboxylase | S-Adenosyl-L-methionine + H+ => S-Adenosylmethioninamine + CO2 | cytosol | 4.1.1.50 | speD | -
Agmatinase | Agmatine + H2O => Putrescine + Urea CH4N2O | cytosol | 3.5.3.11 | speB | -
Aminopeptidase (pro-gly) | H2O + L-Prolinylglycine => Glycine + L-Proline | cytosol | - | pepN or pepB or pepD or pepA | -
Arginine decarboxylase | L-Arginine + H+ => Agmatine + CO2 | periplasm | 4.1.1.19 | speA | -
Carbamoyl-phosphate synthase (glutamine-hydrolysing) | 2 ATP C10H12N5O13P3 + L-Glutamine + H2O + Bicarbonate => 2 ADP C10H12N5O10P2 + Carbamoyl phosphate + L-Glutamate + 2 H+ + Phosphate | cytosol | 6.3.5.5 | carA or carB | -
Succinylglutamate desuccinylase | H2O + N2-Succinyl-L-glutamate => L-Glutamate + Succinate | cytosol | 3.5.1.96 | astE or KPN_01497 | -

Subsystem: Arginine and Proline Metabolism